Nitrogen metabolism in Staphylococcus capitis subsp capitis AYP1020
Subsystem of EMBL GEMs Staphylococcus capitis subsp capitis AYP1020, a genome-scale metabolic model of Staphylococcus capitis subsp capitis AYP1020. It holds 5 reactions and 5 genes.
The model file names no subsystems; reactions are grouped by the subsystem or pathway that their identifiers have in BiGG, VMH, KEGG or MetaCyc, so a group may be only a fragment of its pathway.

reaction | equation | compartment | EC | gene rule | PMID
Carbamate kinase | ATP + CO2 + Ammonium <-> ADP + Carbamoyl phosphate + 2 H+ | cytosol | 2.7.2.2 | WP_047796799.1 or WP_047796887.1 | -
Nitric oxide dioxygenase | NADH + 2 Nitric oxide + 2 O2 -> H+ + NAD+ + 2 Nitrate | cytosol | 1.14.12.17 | WP_047796114.1 | -
Nitric oxide dioxygenase | NADPH + 2 Nitric oxide + 2 O2 -> H+ + NADP+ + 2 Nitrate | cytosol | 1.14.12.17 | WP_047796114.1 | -
Nitrite reductase (NADH) | 4 H+ + 3 NADH + Nitrite -> H2O + 3 NAD+ + Ammonium hydroxide | cytosol | - | WP_002432729.1 and WP_047796652.1 | -
Nitrite reductase (NADPH) | 4 H+ + 3 NADPH + Nitrite -> H2O + 3 NADP+ + Ammonium hydroxide | cytosol | 1.7.1.4 | WP_002432729.1 and WP_047796652.1 | -

Genes: WP_047796799.1, WP_047796887.1, WP_047796114.1, WP_002432729.1, WP_047796652.1